bigg_example (MGXlab/DNNGIOR): Metabolite Repair
Organism: Helicobacter pylori UM084
4 reactions and 1 gene.
The model file names no subsystems; reactions are grouped by the subsystem or pathway that their identifiers have in BiGG, VMH, KEGG or MetaCyc, so a group may be only a fragment of its pathway.

reaction | equation | compartment | EC | gene rule | PMID
NADHHR: NADH hydratase | H2O + NADH → (R)-NADHX | cytosol | - | none (spontaneous) | -
NADHXE: NADHX epimerase | Adenosine 5'-(3-{5-[(2S)-5-carbamoyl-2-hydroxy-3,4-dihydropyridin-1-yl]-5-deoxy-?-D-ribofuranosyl} dihydrogen diphosphate) ⇌ (R)-NADHX | cytosol | - | fig_1355530_3_peg_936_N203_08310 | -
NADPHHR: NADPH hydratase | H2O + NADPH → (R)-NADPHX | cytosol | - | none (spontaneous) | -
NADPHXD: NADPHX dehydratase | ADP + (S)-NADPHX → AMP + H+ + NADPH + Phosphate | cytosol | - | fig_1355530_3_peg_936_N203_08310 | -